# De Novo Triacylglycerol Biosynthesis TG(18:3(9Z,12Z,15Z)/22:6(4Z,7Z,10Z,13Z,16Z,19Z)/22:5(7Z,10Z,13Z,16Z,19Z)) (SMP0025766, PW026641)

Organism: Homo sapiens
Category: Metabolite Pathway / Metabolic

## Description
A triglyceride (TG, triacylglycerol, TAG, or triacylglyceride) is an ester derived from glycerol and three fatty acids. Triglycerides are the main constituents of body fat in humans and other animals, as well as vegetable fat. They are also present in the blood to enable the bidirectional transference of adipose fat and blood glucose from the liver, and are a major component of human skin oils. (Wikipedia) De novo biosynthesis of triglycerides is also known as the phosphatidic acid pathway, and it is mainly associated with the liver and adipose tissue. All membrane-localized enzymes are coloured dark green in the image. First, dihydroxyacetone phosphate (or glycerone phosphate) from glycolysis is used by the cytosolic enzyme glycerol-3-phosphate dehydrogenase [NAD(+)] to synthesize sn-glycerol 3-phosphate. Second, the mitochondrial outer membrane enzyme glycerol-3-phosphate acyltransferase esterifies an acyl-group to the sn-1 position of sn-glycerol 3-phosphate to form 1-acyl-sn-glycerol 3-phosphate (lysophosphatidic acid or LPA). The next three steps are localized to the endoplasmic reticulum membrane. The enzyme 1-acyl-sn-glycerol-3-phosphate acyltransferase converts LPA into phosphatidic acid (1,2-diacyl-sn-glycerol 3-phosphate) by esterifying an acyl-group to the sn-2 position of the glycerol backbone. Next, magnesium-dependent phosphatidate phosphatase catalyzes the conversion of phosphatidic acid into diacylglycerol. Last, the enzyme diacylglycerol O-acyltransferase synthesizes triacylglycerol from diacylglycerol and a fatty acyl-CoA.

## Reactions
1. NADH + Dihydroxyacetone phosphate + Hydrogen Ion => NAD + Glycerol 3-phosphate; enzyme: Glycerol-3-phosphate dehydrogenase [NAD(+)], cytoplasmic (GPD1)
2. alpha-Linolenoyl-CoA + Glycerol 3-phosphate => Coenzyme A + LPA(18:3(9Z,12Z,15Z)/0:0); enzyme: Glycerol-3-phosphate acyltransferase 1, mitochondrial (GPAM)
3. Docosahexaenoyl-CoA + LPA(18:3(9Z,12Z,15Z)/0:0) => Coenzyme A + PA(18:3(9Z,12Z,15Z)/22:6(4Z,7Z,10Z,13Z,16Z,19Z)); enzyme: 1-acyl-sn-glycerol-3-phosphate acyltransferase alpha (AGPAT1)
4. PA(18:3(9Z,12Z,15Z)/22:6(4Z,7Z,10Z,13Z,16Z,19Z)) + Water => DG(18:3(9Z,12Z,15Z)/22:6(4Z,7Z,10Z,13Z,16Z,19Z)/0:0) + Phosphate; enzyme: Phosphatidate phosphatase LPIN1 (LPIN1)
5. Clupanodonoyl-CoA + DG(18:3(9Z,12Z,15Z)/22:6(4Z,7Z,10Z,13Z,16Z,19Z)/0:0) => Coenzyme A + TG(18:3(9Z,12Z,15Z)/22:6(4Z,7Z,10Z,13Z,16Z,19Z)/22:5(7Z,10Z,13Z,16Z,19Z)); enzyme: Diacylglycerol O-acyltransferase 1 (DGAT1)

## Linked pathways
Glycolysis via Dihydroxyacetone phosphate

## Proteins
Glycerol-3-phosphate acyltransferase 1, mitochondrial (GPAM, Q9HCL2); Glycerol-3-phosphate dehydrogenase [NAD(+)], cytoplasmic (GPD1, P21695); 1-acyl-sn-glycerol-3-phosphate acyltransferase alpha (AGPAT1, Q99943); Diacylglycerol O-acyltransferase 1 (DGAT1, O75907); Phosphatidate phosphatase LPIN1 (LPIN1, Q14693)

## Metabolites
Clupanodonoyl-CoA; Coenzyme A; DG(18:3(9Z,12Z,15Z)/22:6(4Z,7Z,10Z,13Z,16Z,19Z)/0:0); Dihydroxyacetone phosphate; Docosahexaenoyl-CoA; Glycerol 3-phosphate; Hydrogen Ion; LPA(18:3(9Z,12Z,15Z)/0:0); NAD; NADH; PA(18:3(9Z,12Z,15Z)/22:6(4Z,7Z,10Z,13Z,16Z,19Z)); Phosphate; TG(18:3(9Z,12Z,15Z)/22:6(4Z,7Z,10Z,13Z,16Z,19Z)/22:5(7Z,10Z,13Z,16Z,19Z)); Water; alpha-Linolenoyl-CoA

## References
PMID 18238778, PMID 21873652, PMID 16214399, PMID 8944226, PMID 24549054, PMID 7772607, PMID 14702039, PMID 17974005